ccme_p (ZOROLOLO/Chroococcidiopsis_GEM): thymine degradation
Organism: an organism or community that the file does not name
5 reactions and 1 gene.

1. N-Carbamoyl-beta-alanine amidohydrolase (rxn00654_c0), EC 3.5.1.6
   H2O + 2 H+ + 3-Ureidopropanoate => CO2 + NH3 + beta-Alanine  (cytosol)
   Genes: NZ_CP083761_1_2877

2. 3-Ureidoisobutyrate amidohydrolase (rxn03188_c0), EC 3.5.1.6
   H2O + 2 H+ + 3-Ureidoisobutyrate => CO2 + NH3 + 3-Aminoisobutanoate  (cytosol)
   Genes: NZ_CP083761_1_2877

3. alpha-fluoro-beta-ureidopropionic acid amidohydrolase (rxn11756_c0), EC 3.5.1.6
   H2O + 2 H+ + 2-Fluoro-3-ureidopropionic acid => CO2 + NH3 + alpha-Fluoro-beta-alanine  (cytosol)
   Genes: NZ_CP083761_1_2877

4. 3-Ureidoisobutyrate amidohydrolase (rxn15489_c0), EC 3.5.1.6
   H2O + 2 H+ + 3-Ureidoisobutyrate => CO2 + NH3 + D-3-Amino-isobutanoate  (cytosol)
   Genes: NZ_CP083761_1_2877

5. 3-Ureidoisobutyrate amidohydrolase (rxn15490_c0), EC 3.5.1.6
   H2O + 2 H+ + 3-Ureidoisobutyrate => CO2 + NH3 + L-3-Amino-isobutyrate  (cytosol)
   Genes: NZ_CP083761_1_2877